One subsystem of Prokaryote_Universal (emmamglass/reconstructor), a genome-scale metabolic model of an organism or community that the file does not name: 4 reactions.
The model file names no subsystems; reactions are grouped by the subsystem or pathway that their identifiers have in BiGG, VMH, KEGG or MetaCyc, so a group may be only a fragment of its pathway.

1. Thiosulfate Thiotransferase, EC 2.8.1.1
   HCN + H2S2O3 <=> H+ + Sulfite + Thiocyanate  (cytosol)

2. Thiosulfate Thiotransferase, EC 2.8.1.1
   HCN + H2S2O3 <=> H+ + Sulfite + Thiocyanate  (cytosol)

3. Rhodanase, EC 2.8.1.1
   HCN + H2S2O3 <=> H+ + Sulfite + Thiocyanate  (cytosol)

4. Thiosulfate Sulfurtransferase, EC 2.8.1.1
   HCN + H2S2O3 <=> H+ + Sulfite + Thiocyanate  (cytosol)

Subsystem: thiosulfate disproportionation IV (rhodanese)